Pathway: Folate transport and metabolism - Streptococcus mutans UA159 (serotype c)
KEGG pathway smu04981
Organism: Streptococcus mutans UA159 (serotype c) (Prokaryotes > Bacteria > Bacilli > Streptococcus)
Projected from a reference pathway through KEGG orthologs, so not all of it need apply to this organism.
Class: Organismal Systems > Digestive system

## Genes
  dfrA (SMU_947): putative dihydrofolate reductase [K00287; EC 1.5.1.3]
  SMU_952: putative methyltransferase [K00547; EC 2.1.1.10]
  thyA (SMU_944): thymidylate synthase [K00560; EC 2.1.1.45]
  glyA (SMU_1082): putative serine hydroxymethyltransferase [K00600; EC 2.1.2.1]
  SMU_320: putative 5-formyltetrahydrofolate cyclo-ligase [K01934; EC 6.3.3.2]
